De Novo Triacylglycerol Biosynthesis TG(a-21:0/a-13:0/i-14:0) (SMP0038261, PW039165)

Organism: Homo sapiens
Category: Metabolic

Description
A triglyceride (TG, triacylglycerol, TAG, or triacylglyceride) is an ester derived from glycerol and three fatty acids. Triglycerides are the main constituents of body fat in humans and other animals, as well as vegetable fat. They are also present in the blood to enable the bidirectional transference of adipose fat and blood glucose from the liver, and are a major component of human skin oils. (Wikipedia) De novo biosynthesis of triglycerides is also known as the phosphatidic acid pathway, and it is mainly associated with the liver and adipose tissue. All membrane-localized enzymes are coloured dark green in the image. First, dihydroxyacetone phosphate (or glycerone phosphate) from glycolysis is used by the cytosolic enzyme glycerol-3-phosphate dehydrogenase [NAD(+)] to synthesize sn-glycerol 3-phosphate. Second, the mitochondrial outer membrane enzyme glycerol-3-phosphate acyltransferase esterifies an acyl-group to the sn-1 position of sn-glycerol 3-phosphate to form 1-acyl-sn-glycerol 3-phosphate (lysophosphatidic acid or LPA). The next three steps are localized to the endoplasmic reticulum membrane. The enzyme 1-acyl-sn-glycerol-3-phosphate acyltransferase converts LPA into phosphatidic acid (1,2-diacyl-sn-glycerol 3-phosphate) by esterifying an acyl-group to the sn-2 position of the glycerol backbone. Next, magnesium-dependent phosphatidate phosphatase catalyzes the conversion of phosphatidic acid into diacylglycerol. Last, the enzyme diacylglycerol O-acyltransferase synthesizes triacylglycerol from diacylglycerol and a fatty acyl-CoA.

Reactions and transport
1. NADH + Dihydroxyacetone phosphate + Hydrogen Ion => NAD + Glycerol 3-phosphate; enzyme: Glycerol-3-phosphate dehydrogenase [NAD(+)], cytoplasmic (GPD1)
2. Anteisoheneicosanoyl-CoA + Glycerol 3-phosphate => Coenzyme A + LPA(a-21:0/0:0); enzyme: Glycerol-3-phosphate acyltransferase 1, mitochondrial (GPAM)
3. Anteisotridecanoyl-CoA + LPA(a-21:0/0:0) => Coenzyme A + PA(a-21:0/a-13:0); enzyme: 1-acyl-sn-glycerol-3-phosphate acyltransferase alpha (AGPAT1)
4. PA(a-21:0/a-13:0) + Water => DG(a-21:0/a-13:0/0:0) + Phosphate; enzyme: Phosphatidate phosphatase LPIN1 (LPIN1)
5. DG(a-21:0/a-13:0/0:0) + Isotetradecanoyl-CoA => Coenzyme A + TG(a-21:0/a-13:0/i-14:0); enzyme: Diacylglycerol O-acyltransferase 1 (DGAT1)

Linked pathways
Glycolysis via Dihydroxyacetone phosphate

Proteins
Glycerol-3-phosphate acyltransferase 1, mitochondrial (GPAM, Q9HCL2); Glycerol-3-phosphate dehydrogenase [NAD(+)], cytoplasmic (GPD1, P21695); 1-acyl-sn-glycerol-3-phosphate acyltransferase alpha (AGPAT1, Q99943); Diacylglycerol O-acyltransferase 1 (DGAT1, O75907); Phosphatidate phosphatase LPIN1 (LPIN1, Q14693)

Metabolites
Anteisoheneicosanoyl-CoA; Anteisotridecanoyl-CoA; Coenzyme A; DG(a-21:0/a-13:0/0:0); Dihydroxyacetone phosphate; Glycerol 3-phosphate; Hydrogen Ion; Isotetradecanoyl-CoA; LPA(a-21:0/0:0); NAD; NADH; PA(a-21:0/a-13:0); Phosphate; TG(a-21:0/a-13:0/i-14:0); Water

References
PMID 18238778, PMID 21873652, PMID 16214399, PMID 8944226, PMID 24549054, PMID 7772607, PMID 14702039, PMID 17974005